Lactobacillus plantarum strain MHO2.5 (Tjmoutinho/Lactobacillus): Vitamin B6 metabolism
Organism: Lactiplantibacillus plantarum
7 reactions and 4 genes.
The model file names no subsystems; reactions are grouped by the subsystem or pathway that their identifiers have in BiGG, VMH, KEGG or MetaCyc, so a group may be only a fragment of its pathway.

1. D-erythrose 4-phosphate:NAD+ oxidoreductase, EC 1.2.1.72
   H2O + NAD + D-Erythrose4-phosphate → NADH + 2 H+ + 4-Phosphoerythronate  (cytosol)
   Genes: 1590_._337_._peg_._1660

2. ATP:pyridoxal 5'-phosphotransferase, EC 2.7.1.35
   ATP + Pyridoxal ⇌ ADP + Pyridoxal phosphate + H+  (cytosol)
   Genes: 1590_._337_._peg_._591

3. O-Phospho-4-hydroxy-L-threonine phospho-lyase (adding water), EC 4.2.3.1
   H2O + 4-(Phosphonooxy)-threonine → Phosphate + 4-Hydroxy-L-threonine  (cytosol)
   Genes: 1590_._337_._peg_._3097

4. ATP:pyridoxine 5'-phosphotransferase, EC 2.7.1.-, 2.7.1.35
   ATP + Pyridoxol ⇌ ADP + H+ + Pyridoxine phosphate  (cytosol)
   Genes: 1590_._337_._peg_._591

5. ATP:pyridoxal 5'-phosphotransferase, EC 2.7.1.35
   ATP + PM ⇌ ADP + H+ + Pyridoxamine phosphate  (cytosol)
   Genes: 1590_._337_._peg_._591

6. O-Phospho-4-hydroxy-L-threonine:2-oxoglutarate aminotransferase, EC 2.6.1.52
   2-Oxoglutarate + 4-(Phosphonooxy)-threonine ⇌ L-Glutamate + 2-Oxo-3-hydroxy-4-phosphobutanoate  (cytosol)
   Genes: 1590_._337_._peg_._2677

7. Pyridoxal 5-phosphate synthase
   L-Glutamine + Glyceraldehyde3-phosphate + D-Ribulose5-phosphate → 3 H2O + Phosphate + Pyridoxal phosphate + L-Glutamate + H+  (cytosol)